# beta-Lactam resistance - Klebsiella michiganensis M1
KEGG pathway kom01501
Organism: Klebsiella michiganensis M1 (Prokaryotes > Bacteria > Enterobacteria > Klebsiella)
The steps and any description are KEGG's general ones. This genome's genes are matched to them by orthology.
Class: Human Diseases > Drug resistance: antimicrobial

## Interactions and regulation (reference wiring, genes placed by orthology)
  HR38_22530 [ompF]/HR38_14625 [ompF] activates beta-Lactam antibiotics.
  beta-Lactam antibiotics inhibits mrcA, HR38_12970 [mrdA]/HR38_18625 [mrdA], HR38_21990 [ftsI]/HR38_09625 [ftsI] and the complex of HR38_04760 [acrB] group (HR38_04760 [acrB], HR38_11725 [acrB], HR38_12425 [acrB], HR38_15145 [adeB]) + HR38_04755 [acrA]/HR38_11730 [acrA] + HR38_01570 [tolC]/HR38_04765 [oprM]/HR38_17835 [oprM].
  beta-Lactam antibiotics indirectly activates ampG and oppB group (oppB, oppD, HR38_16885 [oppA], HR38_14825 [oppA], HR38_21310 [oppA], HR38_21300 [oppC], HR38_21290 [oppF]).
  oppB group indirectly activates HR38_15895 [nagZ].
  ampG indirectly activates HR38_15895 [nagZ].
  HR38_24235 [ompC] activates beta-Lactam antibiotics.
  HR38_15160 [adeS] indirectly activates HR38_15145 [adeB].
  HR38_15155 [adeR] indirectly activates HR38_15145 [adeB].

## Genes
  HR38_22530: membrane protein [K09476]
  HR38_14625: membrane protein [K09476]
  HR38_24235: membrane protein [K09475]
  ampG (HR38_11475): muropeptide transporter [K08218]
  HR38_15895: beta-hexosaminidase [K01207; EC 3.2.1.52]
  HR38_16885: peptide ABC transporter substrate-binding protein [K15580]
  HR38_14825: peptide ABC transporter substrate-binding protein [K15580]
  HR38_21310: peptide ABC transporter substrate-binding protein [K15580]
  oppB (HR38_21305): oligopeptide transporter permease [K15581]
  HR38_21300: peptide ABC transporter permease [K15582]
  oppD (HR38_21295): oligopeptide transporter ATP-binding component [K15583]
  HR38_21290: peptide ABC transporter ATP-binding protein [K10823]
  HR38_04755: acriflavine resistance protein E [K03585]
  HR38_11730: multidrug transporter [K03585]
  HR38_04760: multidrug transporter [K18138]
  HR38_11725: multidrug transporter [K18138]
  HR38_12425: multidrug RND transporter [K18138]
  HR38_04765: multidrug transporter [K18139]
  HR38_17835: transporter [K18139]
  HR38_15160: histidine kinase [K18143; EC 2.7.13.3]
  HR38_15155: chemotaxis protein CheY [K18144]
  HR38_15145: acriflavine resistance protein B [K18146]
  HR38_01570: membrane protein [K12340]
  mrcA (HR38_03210): penicillin-binding protein 1A [K05366; EC 2.4.99.28, 3.4.16.4]
  HR38_12970: penicillin-binding protein 2 [K05515; EC 3.4.16.4]
  HR38_18625: penicillin-binding protein [K05515; EC 3.4.16.4]
  HR38_21990: peptidoglycan synthase [K03587; EC 3.4.16.4]
  HR38_09625: cell division protein FtsI [K03587; EC 3.4.16.4]
